Path2Models BMID000000140738: Aminobenzoate degradation
Organism: Yersinia pestis A1122
5 reactions and 6 genes.
The model assigns no subsystems; reactions are grouped by the KEGG pathway of their KEGG reaction, so a group may be only a fragment of its pathway. Arrows are two-way because the pipeline did not curate directions.

- H2O + crotonoyl-CoA(4-) ⇌ (S)-3-hydroxybutanoyl-CoA(4-) in the intracellular. (S)-3-Hydroxybutanoyl-CoA hydro-lyase (EC 4.2.1.-, 4.2.1.116, 4.2.1.17, 4.2.1.55), encoded by A1122_07015 or A1122_12310.
- H2O + 4-nitrophenyl phosphate ⇌ H(+) + 4-nitrophenolate + phosphate in the intracellular. 4-Nitrophenyl phosphate phosphohydrolase (EC 3.1.3.1, 3.1.3.2, 3.1.3.41), encoded by A1122_14650 or A1122_17635.
- 3 H(+) + NADH(2-) + anthranilate + dioxygen ⇌ CO(2) + NH4(+) + catechol + NAD(+) in the intracellular. Anthranilate,NADH:oxygen oxidoreductase (1,2-hydroxylating, deaminating, decarboxylating) (EC 1.14.12.1), encoded by A1122_00360.
- 3 H(+) + anthranilate + dioxygen + NADPH ⇌ CO(2) + NH4(+) + catechol + NADP(+) in the intracellular. Anthranilate,NADPH:oxygen oxidoreductase (1,2-hydroxylating, deaminating, decarboxylating) (EC 1.14.12.1), encoded by A1122_00360.
- H2O + Benzoyl phosphate ⇌ 2 H(+) + benzoate + phosphate in the intracellular. Benzoyl phosphate phosphohydrolase (EC 3.6.1.7), encoded by A1122_18700.

Genes: A1122_07015, A1122_12310, A1122_14650, A1122_17635, A1122_00360, A1122_18700